One subsystem of Generated by homology with MetaCyc database (JunGeng/Microbiota-D3), a genome-scale metabolic model of Amedibacillus dolichus DSM 3991: 3 reactions and 1 gene.

- dimethylallyl diphosphate + isopentenyl diphosphate -> geranyl diphosphate + diphosphate in the system. geranyl pyrophosphate synthase;dimethylallyltransferase;geranylpyrophosphate synthase;geranyl diphosphate synthase;dimethylallyltranstransferase (EC 2.5.1.1), encoded by EUBDOL_RS05390 [WP_004799375.1].
- isopentenyl diphosphate + geranyl diphosphate -> (2E,6E)-farnesyl diphosphate + diphosphate in the system. farnesyl diphosphate synthase;omega,E,E-farnesyl diphosphate synthase;farnesyl pyrophosphate synthase (EC 2.5.1.10), encoded by EUBDOL_RS05390 [WP_004799375.1].
- isopentenyl diphosphate + (2E,6E)-farnesyl diphosphate -> geranylgeranyl diphosphate + diphosphate in the system. geranylgeranyl pyrophosphate synthase;geranylgeranyl diohosphate synthase;geranylgeranyl diphosphate synthase;omega,E,E,E-geranyl-geranyl diphosphate synthase;farnesyltranstransferase;fusicoccadiene synthase (EC 2.5.1.29), encoded by EUBDOL_RS05390 [WP_004799375.1].

Subsystem: stellatic acid biosynthesis